One subsystem of YL31 (AGStecher/OMM12-Resource), a genome-scale metabolic model of Flavonifractor plautii: 3 reactions and 3 genes.

- Chorismate → Prephenate in the cytosol. Chorismate pyruvatemutase (EC 5.4.99.5), encoded by QQR07314_1. KEGG R01715; MetaNetX MNXR96708.
- Oxaloacetate + Pretyrosine ⇌ L-Aspartate + Prephenate in the cytosol. L-arogenate:2-oxoglutarate aminotransferase (EC 2.6.1.78), encoded by QQR05048_1 or QQR07658_1. KEGG R01731; MetaNetX MNXR107146.
- 2-Oxoglutarate + Pretyrosine ⇌ L-Glutamate + Prephenate in the cytosol. L-arogenate:2-oxoglutarate aminotransferase (EC 2.6.1.79), encoded by QQR05048_1 or QQR07658_1. KEGG R07276; MetaNetX MNXR110959.

Subsystem: L-tyrosine biosynthesis II